D-Glutamine and D-glutamate metabolism in Fructilactobacillus lindneri
Subsystem of Lactobacillus lindneri strain TMW 1.481 (Tjmoutinho/Lactobacillus), a genome-scale metabolic model of Fructilactobacillus lindneri. It holds 3 reactions and 3 genes.
The model file names no subsystems; reactions are grouped by the subsystem or pathway that their identifiers have in BiGG, VMH, KEGG or MetaCyc, so a group may be only a fragment of its pathway.

reaction | equation | compartment | EC | gene rule | PMID
rxn00193_c: glutamate racemase | L-Glutamate <-> D-Glutamate | cytosol | 5.1.1.3 | 53444_._21_._peg_._1231 or 53444_._21_._peg_._442 | -
rxn02008_c: UDP-N-acetylmuramoyl-L-alanine:D-glutamate ligase(ADP-forming) | ATP + D-Glutamate + UDP-N-acetylmuramoyl-L-alanine -> ADP + Phosphate + H+ + UDP-N-acetylmuramoyl-L-alanyl-D-glutamate | cytosol | 6.3.2.9 | 53444_._21_._peg_._837 | -
rxn02286_c: UDP-N-acetylmuramate:L-alanine ligase (ADP-forming) | ATP + L-Alanine + UDP-MurNAc -> ADP + Phosphate + H+ + UDP-N-acetylmuramoyl-L-alanine | cytosol | 6.3.2.8 | - | -

Genes: 53444_._21_._peg_._837, 53444_._21_._peg_._1231, 53444_._21_._peg_._442